# Two-component system - rtea
KEGG pathway rtea02020
Organism: rtea
The steps and any description are KEGG's general ones. This genome's genes are matched to them by orthology.
Class: Environmental Information Processing > Signal transduction

Two-component signal transduction systems enable bacteria to sense, respond, and adapt to changes in their environment or in their intracellular state. Each two-component system consists of a sensor protein-histidine kinase (HK) and a response regulator (RR). In the prototypical two-component pathway, the sensor HK phosphorylates its own conserved His residue in response to a signal(s) in the environment. Subsequently, the phosphoryl group of HK is transferred onto a specific Asp residue on the RR. The activated RR can then effect changes in cellular physiology, often by regulating gene expression. Two-component pathways thus often enable cells to sense and respond to stimuli by inducing changes in transcription.

Interactions and regulation (reference wiring, genes placed by orthology)
  Key: -> activation, -| inhibition, => induced expression, =| repressed expression, --- binding, -+- dissociation, ..> indirect effect, -/- lost interaction, ... state change.
  Nitrogen is linked to HK414_10010 [glnL] (relation type not given)
  the complex of HK414_18545 [cheA] + HK414_11265 [mcp] group (HK414_11265 [mcp], HK414_16050 [mcp], HK414_18645 [mcp], HK414_24600 [mcp]) + HK414_18505 [cheW] -> HK414_18555 [cheY]; HK414_07885 [cheB]/HK414_11370 [cheB] (phosphorylation)
  HK414_07885 [cheB]/HK414_11370 [cheB] -| HK414_11265 [mcp] group (demethylation)
  HK414_07890 [cheR]/HK414_18495 [cheR] -> HK414_11265 [mcp] group (methylation)
  HK414_27305 [dctR] => HK414_03640 [dctM]

Genes
  HK414_15080: hypothetical protein [K02040]
  HK414_18540: hypothetical protein [K02040]
  creB (HK414_26045): two-component system response regulator CreB [K07663]
  HK414_11905: efflux RND transporter periplasmic adaptor subunit [K07799]
  HK414_26525: efflux RND transporter periplasmic adaptor subunit [K07798]
  HK414_26235: sigma-70 family RNA polymerase sigma factor [K02405]
  HK414_19935: tripartite tricarboxylate transporter TctB family protein [K07794]
  HK414_20210: CoA ester lyase [K01644; EC 4.1.3.34]
  HK414_27215: fatty acid desaturase [K10255; EC 1.14.19.23, 1.14.19.45]
  HK414_06005: spore coat protein U domain-containing protein [K27078]
  HK414_06020: molecular chaperone [K07346]
  HK414_06035: fimbria/pilus outer membrane usher protein [K07347]
  HK414_10010: PAS domain-containing sensor histidine kinase [K07708; EC 2.7.13.3]
  HK414_22395: thiolase family protein [K00626; EC 2.3.1.9]
  HK414_03455: PAS domain-containing protein [K02668; EC 2.7.13.3]
  HK414_15635: pilin [K02650]
  HK414_27530: prepilin-type cleavage/methylation domain-containing protein [K02650]
  HK414_03545: sigma 54-interacting transcriptional regulator [K07715]
  HK414_07890: protein-glutamate O-methyltransferase CheR [K00575; EC 2.1.1.80]
  HK414_18495: protein-glutamate O-methyltransferase CheR [K00575; EC 2.1.1.80]
  HK414_11265: hypothetical protein [K03406]
  HK414_16050: hypothetical protein [K03406]
  HK414_18645: chemotaxis protein [K03406]
  HK414_24600: hypothetical protein [K03406]
  HK414_18505: chemotaxis protein CheW [K03408]
  HK414_18545: chemotaxis protein CheA [K03407; EC 2.7.13.3]
  HK414_18555: response regulator [K03413]
  HK414_07885: chemotaxis protein CheB [K03412; EC 3.1.1.61, 3.5.1.44]
  HK414_11370: chemotaxis protein CheB [K03412; EC 3.1.1.61, 3.5.1.44]
  HK414_27305: response regulator transcription factor [K11712]
  HK414_03640: TRAP transporter large permease [K11690]
  HK414_21300: amino acid ABC transporter ATP-binding protein [K10004; EC 7.4.2.1]
  HK414_21305: amino acid ABC transporter permease [K10002]
  HK414_21315: amino acid ABC transporter substrate-binding protein [K10001]
  HK414_05510: Crp/Fnr family transcriptional regulator [K10914]
  HK414_07785: Crp/Fnr family transcriptional regulator [K10914]
  HK414_17465: glutaminase [K01425; EC 3.5.1.2]
  HK414_11285: c-type cytochrome [K08738]
  HK414_21635: cytochrome C [K00406]
  HK414_18365: cytochrome d ubiquinol oxidase subunit II [K00426; EC 7.1.1.7]
  HK414_05605: polysaccharide export protein [K01991]
  HK414_21870: helix-turn-helix transcriptional regulator [K19666]
